Inorganic Ion Transport and Metabolism in an organism or community that the file does not name
Subsystem of NT5024 (franciscozorrilla/melanie_screen_GEMs), a genome-scale metabolic model of an organism or community that the file does not name. It holds 36 reactions and 29 genes.
The model file names no subsystems; reactions are grouped by the subsystem or pathway that their identifiers have in BiGG, VMH, KEGG or MetaCyc, so a group may be only a fragment of its pathway.

reaction | equation | compartment | EC | gene rule | PMID
FE2abcpp: Iron (II) transport via ABC system (periplasm) | ATP [cytosol] + H2O [cytosol] + Fe2+ [periplasm] -> ADP [cytosol] + Fe2+ [cytosol] + H+ [cytosol] + Phosphate [cytosol] | several | - | NZ_CP089331_1_284 | -
FE2t2pp: Iron (II) transport in via proton symport (periplasm) | Fe2+ [periplasm] + H+ [periplasm] -> Fe2+ [cytosol] + H+ [cytosol] | several | - | NZ_CP089331_1_151 | -
FE2tpp: Iron (+2) transport in via permease (no H+) | Fe2+ [periplasm] -> Fe2+ [cytosol] | several | - | NZ_CP089331_1_2663 | -
FEENTERabcpp: Fe-enterobactin transport via ABC system (periplasm) | ATP [cytosol] + H2O [cytosol] + Fe-enterobactin [periplasm] -> ADP [cytosol] + Fe-enterobactin [cytosol] + H+ [cytosol] + Phosphate [cytosol] | several | 3.6.3.34 | NZ_CP089331_1_1971 | -
FEENTERR2: Fe-enterobactin reduction (Fe(III)-unloading) | 2 Fe-enterobactin + Reduced FMN -> 2 Enterochelin + 2 Fe2+ + FMN + 2 H+ | cytosol | - | - | -
FEENTERtex: Enterochelin transport (secretion periplasm) | Enterochelin [periplasm] + H+ [periplasm] -> H+ [cytosol] + Enterochelin [extracellular space] | several | - | - | -
FEROpp: Ferroxidase | 4 Fe2+ + 4 H+ + O2 -> 4 Fe3+ + 2 H2O | periplasm | 1.16.3.1 | - | -
FE3abcpp: Iron (III) transport via ABC system (periplasm to cytoplasm) | ATP [cytosol] + H2O [cytosol] + Fe3+ [periplasm] -> ADP [cytosol] + Fe3+ [cytosol] + H+ [cytosol] + Phosphate [cytosol] | several | 3.6.3.30 | NZ_CP089331_1_1948 | -
MG2uabcpp: Magnesium (Mg+2) ABC transporter (ubtake, periplasm) | ATP [cytosol] + H2O [cytosol] + Magnesium [periplasm] -> ADP [cytosol] + H+ [cytosol] + Magnesium [cytosol] + Phosphate [cytosol] | several | 3.6.3.2 | NZ_CP089331_1_1327 | -
MN2tpp: Manganese transport in via permease (no H+) | Mn2+ [periplasm] -> Mn2+ [cytosol] | several | - | NZ_CP089331_1_2663 | -
MNabc_1: Manganese Mn2 transport via ABC system periplasm | ATP [cytosol] + H2O [cytosol] + Mn2+ [periplasm] -> ADP [cytosol] + H+ [cytosol] + Mn2+ [cytosol] + Phosphate [cytosol] | several | 3.6.3.35 | NZ_CP089331_1_1101 | -
NAt3_1p5pp: Sodium proton antiporter (H:NA is 1.5) (periplasm) | 2 Sodium [cytosol] + 3 H+ [periplasm] -> 3 H+ [cytosol] + 2 Sodium [periplasm] | several | - | NZ_CP089331_1_2826 | -
NAt3pp: Sodium transport out via proton antiport (cytoplasm to periplasm) | Sodium [cytosol] + H+ [periplasm] -> H+ [cytosol] + Sodium [periplasm] | several | - | NZ_CP089331_1_354 | -
NH4tpp: Ammonia reversible transport (periplasm) | Ammonium [periplasm] <-> Ammonium [cytosol] | several | - | NZ_CP089331_1_2334 (can also be spontaneous) | -
O2tpp: O2 transport via diffusion (periplasm) | O2 [periplasm] <-> O2 [cytosol] | several | - | none (spontaneous) | -
PIt2rpp: Phosphate reversible transport via symport (periplasm) | H+ [periplasm] + Phosphate [periplasm] <-> H+ [cytosol] + Phosphate [cytosol] | several | - | NZ_CP089331_1_2465 | -
PIuabcpp: Phosphate transport via ABC system (uptake, periplasm) | ATP [cytosol] + H2O [cytosol] + Phosphate [periplasm] -> ADP [cytosol] + H+ [cytosol] + 2 Phosphate [cytosol] | several | 3.6.3.27 | NZ_CP089331_1_2372 | -
SALCHS4FEabcpp: Salmochelin S4 Fe III transport via ABC system periplasm | ATP [cytosol] + H2O [cytosol] + Salmochelin-S4-Fe-III [periplasm] -> ADP [cytosol] + H+ [cytosol] + Phosphate [cytosol] + Salmochelin-S4-Fe-III [cytosol] | several | - | NZ_CP089331_1_1971 or NZ_CP089331_1_40 | -
SALCHS4FER2: Salmochelin S4 Fe III reduction Fe III unloading | Reduced FMN + 2 Salmochelin-S4-Fe-III -> 2 Fe2+ + FMN + 2 H+ + 2 Salmochelin-S4 | cytosol | - | - | -
SALCHS4tex: Salmochelin S4 transport secretion periplasm | H+ [periplasm] + Salmochelin-S4 [periplasm] -> H+ [cytosol] + Salmochelin-S4 [extracellular space] | several | - | - | -
TSULabcpp: Thiosulfate transport via ABC system (periplasm) | ATP [cytosol] + H2O [cytosol] + Thiosulfate [periplasm] -> ADP [cytosol] + H+ [cytosol] + Phosphate [cytosol] + Thiosulfate [cytosol] | several | 3.6.3.25 | NZ_CP089331_1_1131 or NZ_CP089331_1_1239 or NZ_CP089331_1_1372 or NZ_CP089331_1_1948 | -
CD2abcpp: Cadmium (Cd+2) ABC transporter (periplasm) | ATP [cytosol] + Cadmium [cytosol] + H2O [cytosol] -> ADP [cytosol] + H+ [cytosol] + Phosphate [cytosol] + Cadmium [periplasm] | several | 3.6.3.46 | NZ_CP089331_1_1430 | -
CD2tpp: Cadmium (+2) transport in via permease (no H+) | Cadmium [periplasm] -> Cadmium [cytosol] | several | - | NZ_CP089331_1_2663 | -
COBALT2abcpp: Cobalt (Co+2) ABC transporter (periplasm) | ATP [cytosol] + Co2+ [cytosol] + H2O [cytosol] -> ADP [cytosol] + H+ [cytosol] + Phosphate [cytosol] + Co2+ [periplasm] | several | - | NZ_CP089331_1_1430 | -
Cobalt2abcppI: Cobalt II transport via ABC system periplasm I | ATP [cytosol] + H2O [cytosol] + Co2+ [periplasm] -> ADP [cytosol] + Co2+ [cytosol] + H+ [cytosol] + Phosphate [cytosol] | several | - | NZ_CP089331_1_1362 or NZ_CP089331_1_935 | -
COBALT2tpp: Cobalt transport in via permease (no H+) | Co2+ [periplasm] -> Co2+ [cytosol] | several | - | NZ_CP089331_1_2663 | -
CU2abcpp: Copper (Cu+2) ABC transporter (periplasm) | ATP [cytosol] + Cu2+ [cytosol] + H2O [cytosol] -> ADP [cytosol] + H+ [cytosol] + Phosphate [cytosol] + Cu2+ [periplasm] | several | 3.6.3.4 | NZ_CP089331_1_1430 or NZ_CP089331_1_1438 | -
CU2tpp: Copper transport in via permease (no H+) | Cu2+ [periplasm] -> Cu2+ [cytosol] | several | - | NZ_CP089331_1_2663 | -
Kabcpp: Potassium ABC transporter (periplasm) | ATP [cytosol] + H2O [cytosol] + Potassium [periplasm] -> ADP [cytosol] + H+ [cytosol] + Potassium [cytosol] + Phosphate [cytosol] | several | 3.6.3.12 | NZ_CP089331_1_2585 and NZ_CP089331_1_2586 | -
Kt3pp: Potassium transport out via proton antiport (periplasm) | Potassium [cytosol] + H+ [periplasm] -> H+ [cytosol] + Potassium [periplasm] | several | - | NZ_CP089331_1_1318 or NZ_CP089331_1_354 | -
Kt2pp: Potassium transport in via proton symport (periplasm) | H+ [periplasm] + Potassium [periplasm] -> H+ [cytosol] + Potassium [cytosol] | several | - | NZ_CP089331_1_1770 or NZ_CP089331_1_231 | -
NI2abcpp: Nickle (Ni+2) ABC transporter (periplasm) | ATP [cytosol] + H2O [cytosol] + Nickel [cytosol] -> ADP [cytosol] + H+ [cytosol] + Phosphate [cytosol] + Nickel [periplasm] | several | 3.6.3.24 | NZ_CP089331_1_1430 | -
NI2uabcpp: Nickel transport via ABC system (uptake, periplasm) | ATP [cytosol] + H2O [cytosol] + Nickel [periplasm] -> ADP [cytosol] + H+ [cytosol] + Nickel [cytosol] + Phosphate [cytosol] | several | 3.6.3.24 | NZ_CP089331_1_1362 or NZ_CP089331_1_2091 or NZ_CP089331_1_935 or (NZ_CP089331_1_2091 and NZ_CP089331_1_2095) | -
ZN2abcpp: Zinc (Zn+2) ABC transporter, efflux (periplasm) | ATP [cytosol] + H2O [cytosol] + Zinc [cytosol] -> ADP [cytosol] + H+ [cytosol] + Phosphate [cytosol] + Zinc [periplasm] | several | 3.6.3.5 | NZ_CP089331_1_1429 or NZ_CP089331_1_1430 | -
ZN2tpp: Zinc transport in via permease (no H+) | Zinc [periplasm] -> Zinc [cytosol] | several | - | NZ_CP089331_1_2663 | -
ZNabcpp: Zinc (Zn+2) transport via ABC system (periplasm) | ATP [cytosol] + H2O [cytosol] + Zinc [periplasm] -> ADP [cytosol] + H+ [cytosol] + Phosphate [cytosol] + Zinc [cytosol] | several | 3.6.3.5 | NZ_CP089331_1_1101 or NZ_CP089331_1_1494 | -

Genes: NZ_CP089331_1_1430, NZ_CP089331_1_2663, NZ_CP089331_1_1362, NZ_CP089331_1_935, NZ_CP089331_1_1438, NZ_CP089331_1_284, NZ_CP089331_1_151, NZ_CP089331_1_1948, NZ_CP089331_1_1971, NZ_CP089331_1_2585, NZ_CP089331_1_2586, NZ_CP089331_1_1770, NZ_CP089331_1_231, NZ_CP089331_1_1318, NZ_CP089331_1_354, NZ_CP089331_1_1327, NZ_CP089331_1_1101, NZ_CP089331_1_2826, NZ_CP089331_1_2334, NZ_CP089331_1_2091, NZ_CP089331_1_2095, NZ_CP089331_1_2465, NZ_CP089331_1_2372, NZ_CP089331_1_40, NZ_CP089331_1_1131, NZ_CP089331_1_1239, NZ_CP089331_1_1372, NZ_CP089331_1_1429, NZ_CP089331_1_1494